One subsystem of KBase model GCF_000830005.1, a genome-scale metabolic model of Streptomyces vietnamensis: 3 reactions and 4 genes.
The model file names no subsystems; reactions are grouped by the subsystem or pathway that their identifiers have in BiGG, VMH, KEGG or MetaCyc, so a group may be only a fragment of its pathway.

1. salicylate,NADH:oxygen oxidoreductase (1-hydroxylating,decarboxylating), EC 1.14.13.1
   NADH + O2 + 2 H+ + 3-Methylsalicylate → H2O + NAD + CO2 + 3-Methylcatechol  (cytosol)
   Genes: SVTN_RS05270 and SVTN_RS01075 and SVTN_RS26265 and SVTN_RS26465

2. salicylate,NADH:oxygen oxidoreductase (1-hydroxylating,decarboxylating), EC 1.14.13.1
   NADH + O2 + 2 H+ + m-Cresotic acid → H2O + NAD + CO2 + 4-Methylcatechol  (cytosol)
   Genes: SVTN_RS26465 and SVTN_RS01075 and SVTN_RS26265 and SVTN_RS05270

3. salicylate,NADH:oxygen oxidoreductase (1-hydroxylating,decarboxylating), EC 1.14.13.1
   NADH + O2 + 2 H+ + 4-Hydroxymethylsalicylate → H2O + NAD + CO2 + 4-Hydroxymethylcatechol  (cytosol)
   Genes: SVTN_RS01075 and SVTN_RS26265 and SVTN_RS26465 and SVTN_RS05270

Genes: SVTN_RS05270, SVTN_RS01075, SVTN_RS26265, SVTN_RS26465

Subsystem: Naphthalene degradation